One subsystem of Gut microbiome atlas model msp_0278, a genome-scale metabolic model of Erysipelotrichaceae bacterium 3 1 53 (metagenomic species pangenome msp_0278): 18 reactions.
The model file names no subsystems; reactions are grouped by the subsystem or pathway that their identifiers have in BiGG, VMH, KEGG or MetaCyc, so a group may be only a fragment of its pathway.

1. sn-Glycero-3-phosphocholine glycerophosphohydrolase, EC 3.1.4.2, 3.1.4.46
   H2O + Glycerophosphocholine -> Glycerol-3-phosphate + Choline  (cytosol)

2. sn-Glycerol-3-phosphate:(acceptor) 2-oxidoreductase, EC 1.1.99.5
   FAD + Glycerol-3-phosphate <-> Glycerone-phosphate + FADH2  (cytosol)

3. sn-Glycerol-3-phosphate:NAD+ 2-oxidoreductase, EC 1.1.1.8, 1.1.1.94, 1.1.1.261
   NADH + H+ + Glycerone-phosphate -> NAD + Glycerol-3-phosphate  (cytosol)

4. CDPdiacylglycerol:sn-glycerol-3-phosphate 3-phosphatidyltransferase, EC 2.7.8.5
   Glycerol-3-phosphate + CDP-diacylglycerol -> CMP + Phosphatidylglycerophosphate  (cytosol)

5. sn-Glycerol-3-phosphate:NADP+ 2-oxidoreductase, EC 1.1.1.261, 1.1.1.94
   NADPH + H+ + Glycerone-phosphate -> NADP + Glycerol-3-phosphate  (cytosol)

6. sn-Glycero-3-phosphoethanolamine glycerophosphohydrolase, EC 3.1.4.2, 3.1.4.46
   H2O + Glycerophosphoethanolamine -> Glycerol-3-phosphate + Aminoethanol  (cytosol)

7. ATP:ethanolamine O-phosphotransferase, EC 2.7.1.82
   ATP + Aminoethanol -> ADP + Phosphoethanolamine  (cytosol)

8. S-Adenosyl-L-methionine:ethanolamine-phosphate N-methyltransferase, EC 2.1.1.103
   S-Adenosyl-L-methionine + Phosphoethanolamine -> S-Adenosyl-homocysteine + H+ + N-Methylethanolamine phosphate  (cytosol)

9. S-Adenosyl-L-methionine:phosphodimethylethanolamine, EC 2.1.1.103
   S-Adenosyl-homocysteine + H+ + Phosphocholine -> S-Adenosyl-L-methionine + Phosphodimethylethanolamine  (cytosol)

10. S-Adenosyl-L-methionine:methylethanolamine phosphate, EC 2.1.1.103
   S-Adenosyl-L-methionine + N-Methylethanolamine phosphate -> S-Adenosyl-homocysteine + H+ + Phosphodimethylethanolamine  (cytosol)

11. S-Adenosyl-L-methionine:phosphatidyl-N-methylethanolamine, EC 2.1.1.71
   S-Adenosyl-homocysteine + H+ + Lecithin -> S-Adenosyl-L-methionine + Phosphatidyl-N-dimethylethanolamine  (cytosol)

12. S-Adenosyl-L-methionine:phosphatidylethanolamine N-methyltransferase, EC 2.1.1.17
   S-Adenosyl-L-methionine + Phosphatidylethanolamine -> S-Adenosyl-homocysteine + H+ + Phosphatidyl-N-methylethanolamine  (cytosol)

13. S-Adenosyl-L-methionine:phosphatidyl-N-methylethanolamine, EC 2.1.1.71
   S-Adenosyl-L-methionine + Phosphatidyl-N-methylethanolamine <-> S-Adenosyl-homocysteine + Phosphatidyl-N-dimethylethanolamine  (cytosol)

14. CTP:choline-phosphate cytidylyltransferase, EC 2.7.7.15
   CTP + Phosphocholine <-> PPi + CDPcholine  (cytosol)

15. CTP:phosphatidate cytidyltransferase, EC 2.7.7.41
   CTP + 1,2-diacyl-sn-glycerol 3-phosphate <-> PPi + CDP-diacylglycerol  (cytosol)

16. rxn06081, EC 2.7.8.-
   CDP-diacylglycerol + Phosphatidylglycerol -> CMP + Cardiolipin  (cytosol)

17. cardiolipin synthase, EC 2.7.8.-
   2 Phosphatidylglycerol <-> Glycerol + Cardiolipin  (cytosol)

18. Phsophatidyl-L-serine carboxy-lyase, EC 4.1.1.65
   H+ + ps_BS -> CO2 + Phosphatidylethanolamine  (cytosol)

Subsystem: Glycerophospholipid metabolism